A KEGG organism pathway
Organism: Manduca sexta (tobacco hornworm) (Eukaryotes > Animals > Insects > Lepidoptera) (part 6 of 9)
Derived from the reference map by orthology, which does not show that the pathway is active here.

[Further reactions]
  L-Cystine <=> Thiocysteine. L-Cystine + H2O <=> Pyruvate + Ammonia + Thiocysteine (R02408, EC 4.4.1.1, 4.4.1.13). Catalysed by kynurenine---oxoglutarate transaminase / cysteine-S-conjugate beta-lyase / glutamine---phenylpyruvate transaminase: Kyat; cystathionine gamma-lyase: 115443788, 119193555.
  L-Cysteate <=> 3-Sulfopyruvate. L-Cysteate + 2-Oxoglutarate <=> 3-Sulfopyruvate + L-Glutamate (R02433, EC 2.6.1.1). Catalysed by aspartate aminotransferase, cytoplasmic: Got1; aspartate aminotransferase, mitochondrial: Got2.
  3-Sulfinylpyruvate <=> 3-Sulfino-L-alanine. 3-Sulfino-L-alanine + 2-Oxoglutarate <=> 3-Sulfinylpyruvate + L-Glutamate (R02619, EC 2.6.1.1). Catalysed by aspartate aminotransferase, cytoplasmic: Got1; aspartate aminotransferase, mitochondrial: Got2.
  3-Sulfino-L-alanine <=> L-Cysteine. L-Cysteine + Oxygen <=> 3-Sulfino-L-alanine (R00893, EC 1.13.11.20). Catalysed by cysteine dioxygenase: 115444542.
  L-Cysteine + [Enzyme]-cysteine <=> [Enzyme]-S-sulfanylcysteine. [Enzyme]-cysteine + L-Cysteine <=> [Enzyme]-S-sulfanylcysteine + L-Alanine (R07460, EC 2.8.1.7). Catalysed by cysteine desulfurase: 115445072, 119190276.
  3-Sulfino-L-alanine <=> Hypotaurine. 3-Sulfino-L-alanine <=> Hypotaurine + CO2 (R02466, EC 4.1.1.15, 4.1.1.29). Catalysed by glutamate decarboxylase: 115439751, Gad1; sulfinoalanine decarboxylase / aspartate 1-decarboxylase: 115442179, 115451092, 119191676.
  Taurine <=> L-Cysteate. L-Cysteate <=> Taurine + CO2 (R01682, EC 4.1.1.15, 4.1.1.29). Catalysed by glutamate decarboxylase: 115439751, Gad1; sulfinoalanine decarboxylase / aspartate 1-decarboxylase: 115442179, 115451092, 119191676.
  Mercaptopyruvate <=> L-Cysteine. L-Cysteine + 2-Oxoglutarate <=> Mercaptopyruvate + Glutamate (R00896, EC 2.6.1.1). Catalysed by aspartate aminotransferase, cytoplasmic: Got1; aspartate aminotransferase, mitochondrial: Got2.
  Phosphoenolpyruvate <=> Pyruvate. Nucleoside triphosphate + Pyruvate <=> NDP + Phosphoenolpyruvate (R02320, EC 2.7.1.40). Catalysed by pyruvate kinase: 115440660, 115445808, 115445964, 115446291, 115446310, 115447114.
  2-Oxoglutarate <=> Succinyl-CoA. 2-Oxoglutarate + CoA + NAD+ <=> Succinyl-CoA + CO2 + NADH + H+ (R08549, EC 1.2.1.105). Catalysed by 2-oxoglutarate dehydrogenase E1 component: 115442597, Nc73EF; dihydrolipoyl dehydrogenase: DLDH; 2-oxoglutarate dehydrogenase E2 component (dihydrolipoamide succinyltransferase): 115450402, 115451909, 119189140.
  D-Glutamate <=> D-Glutamine. D-Glutamine + H2O <=> D-Glutamate + Ammonia (R01579, EC 3.5.1.2). Catalysed by glutaminase: 115449014, 119188388.
  Desmosterol <=> Cholesterol. Cholesterol + NADP+ <=> Desmosterol + H+ + NADPH (R01457, EC 1.3.1.72). Catalysed by Delta24-sterol reductase: 115443827, 115444097.
  7-Dehydrodesmosterol <=> 7-Dehydrocholesterol. 7-Dehydrodesmosterol + NADPH + H+ <=> 7-Dehydrocholesterol + NADP+ (R07507, EC 1.3.1.72). Catalysed by Delta24-sterol reductase: 115443827, 115444097.
  Lathosterol <=> 5alpha-Cholesta-7,24-dien-3beta-ol. Lathosterol + NADP+ <=> 5alpha-Cholesta-7,24-dien-3beta-ol + NADPH + H+ (R05703, EC 1.3.1.72). Catalysed by Delta24-sterol reductase: 115443827, 115444097.
  2-Methylpropanoyl-CoA <=> 2-Methylprop-2-enoyl-CoA. 2-Methylpropanoyl-CoA + Acceptor <=> 2-Methylprop-2-enoyl-CoA + Reduced acceptor (R02661, EC 1.3.8.1, 1.3.8.5, 1.3.8.7). Catalysed by butyryl-CoA dehydrogenase: Arc42, 119191879; acyl-CoA dehydrogenase: Mcad; short-chain 2-methylacyl-CoA dehydrogenase: Acade, 119189779.
  2-Methylprop-2-enoyl-CoA <=> (S)-3-Hydroxyisobutyryl-CoA. 2-Methylprop-2-enoyl-CoA + H2O <=> (S)-3-Hydroxyisobutyryl-CoA (R04224, EC 4.2.1.17). Catalysed by enoyl-CoA hydratase: Echs1; enoyl-CoA hydratase / long-chain 3-hydroxyacyl-CoA dehydrogenase: Mtpalpha.
  (S)-3-Hydroxyisobutyryl-CoA <=> (S)-3-Hydroxyisobutyrate. (S)-3-Hydroxyisobutyryl-CoA + H2O <=> CoA + (S)-3-Hydroxyisobutyrate (R05064, EC 3.1.2.4). Catalysed by 3-hydroxyisobutyryl-CoA hydrolase: Hibch.
  (S)-3-Hydroxyisobutyrate <=> (S)-Methylmalonate semialdehyde. (S)-3-Hydroxyisobutyrate + NAD+ <=> (S)-Methylmalonate semialdehyde + NADH + H+ (R05066, EC 1.1.1.31). Catalysed by 3-hydroxyisobutyrate/3-hydroxypropionate dehydrogenase: hibadh.
  (S)-Methylmalonate semialdehyde <=> Propanoyl-CoA. (S)-Methylmalonate semialdehyde + CoA + NAD+ <=> Propanoyl-CoA + CO2 + NADH + H+ (R00935, EC 1.2.1.27). Catalysed by malonate-semialdehyde dehydrogenase (acetylating) / methylmalonate-semialdehyde dehydrogenase: 115441793.
  (S)-Methylmalonate semialdehyde <=> Methylmalonate. (S)-Methylmalonate semialdehyde + NAD+ + H2O <=> Methylmalonate + NADH + H+ (R03869, EC 1.2.1.3). Catalysed by aldehyde dehydrogenase (NAD+): 115443907, 115443909, 115449568, Aldh; aldehyde dehydrogenase family 7 member A1: Aldh7A1, 119191946.
  (S)-Methylmalonate semialdehyde <=> L-3-Aminoisobutanoate. L-3-Aminoisobutanoate + 2-Oxoglutarate <=> (S)-Methylmalonate semialdehyde + L-Glutamate (R04188, EC 2.6.1.22). Catalysed by 4-aminobutyrate aminotransferase / (S)-3-amino-2-methylpropionate transaminase: 115448165, 119192171.
  2-Methylpropanoyl-CoA <=> [Dihydrolipoyllysine-residue (2-methylpropanoyl)transferase] S-(2-methylpropanoyl)dihydrolipoyllysine. 2-Methylpropanoyl-CoA + Enzyme N6-(dihydrolipoyl)lysine <=> CoA + [Dihydrolipoyllysine-residue (2-methylpropanoyl)transferase] S-(2-methylpropanoyl)dihydrolipoyllysine (R02662, EC 2.3.1.168). Catalysed by 2-oxoisovalerate dehydrogenase E2 component (dihydrolipoyl transacylase): Dbct.
  (9Z,12Z,15Z)-Octadecatrienoic acid <=> Phosphatidylcholine. Phosphatidylcholine + H2O <=> 1-Acyl-sn-glycero-3-phosphocholine + (9Z,12Z,15Z)-Octadecatrienoic acid (R07859, EC 3.1.1.4). Catalysed by secretory phospholipase A2: 115447473, 115452722, GXIVsPLA2 (115455851), 115456044, 119192173; phospholipase B1, membrane-associated: 115448137; calcium-independent phospholipase A2: iPLA2-VIA (115441201).
  Phosphatidylcholine <=> Phosphatidate. Phosphatidylcholine + H2O <=> Phosphatidate + Choline (R01310, EC 3.1.4.4). Catalysed by phospholipase D1/2: Pld (115454408); phospholipase D3/4: 115446182.
  Phosphatidylcholine <=> Phosphatidylserine. Phosphatidylcholine + L-Serine <=> Phosphatidylserine + Choline (R07377). Catalysed by phosphatidylserine synthase 1: l(3)77CDf (115441030).
  Phenylpyruvate <=> 2-Hydroxyphenylacetate. Phenylpyruvate + Oxygen <=> 2-Hydroxyphenylacetate + CO2 (R01372, EC 1.13.11.27). Catalysed by 4-hydroxyphenylpyruvate dioxygenase: 115440025, 115456378.
  Phenylpyruvate <=> 2-Hydroxy-3-phenylpropenoate (R01378, EC 5.3.2.1). Catalysed by phenylpyruvate tautomerase: Mif (115455689).
  Phenylacetic acid <=> Phenylacetaldehyde. Phenylacetaldehyde + NAD+ + H2O <=> Phenylacetic acid + NADH + H+ (R02536, EC 1.2.1.5). Catalysed by aldehyde dehydrogenase (NAD(P)+): Aldh-III.
  Phenylacetic acid <=> Phenylacetaldehyde. Phenylacetaldehyde + NADP+ + H2O <=> Phenylacetic acid + NADPH + H+ (R02537, EC 1.2.1.5). Catalysed by aldehyde dehydrogenase (NAD(P)+): Aldh-III.
  L-Phenylalanine <=> Phenethylamine. L-Phenylalanine <=> Phenethylamine + CO2 (R00699, EC 4.1.1.28). Catalysed by aromatic-L-amino-acid/L-tryptophan decarboxylase: 115445050, 115449403, 119190321, 119191824.
  L-Phenylalanine <=> L-Tyrosine. Tetrahydrobiopterin + L-Phenylalanine + Oxygen <=> Dihydrobiopterin + L-Tyrosine + H2O (R01795, EC 1.14.16.1). Catalysed by phenylalanine-4-hydroxylase: 115455538.
  L-Tyrosine + 3,4-Dihydroxy-L-phenylalanine <=> Dopaquinone. 3,4-Dihydroxy-L-phenylalanine + L-Tyrosine + Oxygen <=> Dopaquinone + 3,4-Dihydroxy-L-phenylalanine + H2O (R02078, EC 1.14.18.1). Catalysed by tyrosinase: PPO1.
  3-(4-Hydroxyphenyl)pyruvate <=> 2-Hydroxy-3-(4-hydroxyphenyl)propenoate (R03342, EC 5.3.2.1). Catalysed by phenylpyruvate tautomerase: Mif.
  4-Hydroxyphenylacetaldehyde <=> 4-Hydroxyphenylacetate. 4-Hydroxyphenylacetaldehyde + NAD+ + H2O <=> 4-Hydroxyphenylacetate + NADH + H+ (R02695, EC 1.2.1.5). Catalysed by aldehyde dehydrogenase (NAD(P)+): Aldh-III.
  4-Hydroxyphenylacetaldehyde <=> 4-Hydroxyphenylacetate. 4-Hydroxyphenylacetaldehyde + NADP+ + H2O <=> 4-Hydroxyphenylacetate + NADPH + H+ (R02697, EC 1.2.1.5). Catalysed by aldehyde dehydrogenase (NAD(P)+): Aldh-III.
  Caffeate <=> Caffeoyl-CoA. ATP + Caffeate + CoA <=> AMP + Diphosphate + Caffeoyl-CoA (R01943, EC 6.2.1.12). Catalysed by 4-coumarate--CoA ligase: 115447472, 115452267, 115452336, 115454264.
  Ferulate <=> Feruloyl-CoA. ATP + Ferulate + CoA <=> AMP + Diphosphate + Feruloyl-CoA (R02194, EC 6.2.1.12). Catalysed by 4-coumarate--CoA ligase: 115447472, 115452267, 115452336, 115454264.
  Sinapate <=> Sinapoyl-CoA. ATP + Sinapate + CoA <=> AMP + Diphosphate + Sinapoyl-CoA (R02221, EC 6.2.1.12). Catalysed by 4-coumarate--CoA ligase: 115447472, 115452267, 115452336, 115454264.
  5-Hydroxyferulic acid <=> 5-Hydroxyferuloyl-CoA. 5-Hydroxyferulic acid + CoA + ATP <=> 5-Hydroxyferuloyl-CoA + AMP + Diphosphate (R06583, EC 6.2.1.12). Catalysed by 4-coumarate--CoA ligase: 115447472, 115452267, 115452336, 115454264.
  4-Coumaryl alcohol <=> p-Hydroxyphenyl lignin (R04007, EC 1.11.1.7). Catalysed by peroxiredoxin 6: Prx6a (115444867).
  Coniferyl alcohol <=> Guaiacyl lignin (R02596, EC 1.11.1.7). Catalysed by peroxiredoxin 6: Prx6a.
  Sinapyl alcohol <=> Syringyl lignin (R03919, EC 1.11.1.7). Catalysed by peroxiredoxin 6: Prx6a.
  2,3-Bisphospho-D-glycerate <=> 2-Phospho-D-glycerate. 2,3-Bisphospho-D-glycerate + H2O <=> 2-Phospho-D-glycerate + Orthophosphate (R09532, EC 3.1.3.80). Catalysed by multiple inositol-polyphosphate phosphatase / 2,3-bisphosphoglycerate 3-phosphatase: 115441094, 115441095, 115442775, 115447498, 115454243.
  D-Ribulose 5-phosphate <=> D-Ribulose. ATP + D-Ribulose <=> ADP + D-Ribulose 5-phosphate (R01526, EC 2.7.1.47). Catalysed by D-ribulokinase: 115442337.
  GMP <=> GDP. GDP + H2O <=> GMP + Orthophosphate (R00328, EC 3.6.1.6). Catalysed by ectonucleoside triphosphate diphosphohydrolase 5/6: 115446836, NTPase (115452212); soluble calcium-activated nucleotidase 1: 115443613.
  Guanosine 3'-diphosphate 5'-triphosphate <=> Guanosine 3',5'-bis(diphosphate). Guanosine 3'-diphosphate 5'-triphosphate + H2O <=> Guanosine 3',5'-bis(diphosphate) + Orthophosphate (R03409, EC 3.6.1.11). Catalysed by exopolyphosphatase: pn (115453247).
  GDP <=> GTP. GTP + Pyruvate <=> GDP + Phosphoenolpyruvate (R00430, EC 2.7.1.40). Catalysed by pyruvate kinase: 115440660, 115445808, 115445964, 115446291, 115446310, 115447114.
  GTP <=> 3',5'-Cyclic GMP. GTP <=> 3',5'-Cyclic GMP + Diphosphate (R00434, EC 4.6.1.1, 4.6.1.2). Catalysed by adenylate cyclase: 115441699; guanylate cyclase, other: 115440184, Gyc32E (115441557), Gyc88E (115442853), 115443128; adenylate cyclase 1: 115454133; adenylate cyclase 2: 115452886; adenylate cyclase 3: Ac3 (115441032); adenylate cyclase 8: Adcy8 (115448811); adenylate cyclase 9: 115445816, Ac13E (119190145); adenylate cyclase 10: 115448507; guanylate cyclase soluble subunit alpha: Gycalpha99B (115441412); guanylate cyclase soluble subunit beta: Gycbeta100B (115448030); guanylate cyclase 2F: 115456224; atrial natriuretic peptide receptor 1: Gcy (115440485), 115446528.
  3',5'-Cyclic GMP <=> GMP. 3',5'-Cyclic GMP + H2O <=> GMP (R01234, EC 3.1.4.17, 3.1.4.35). Catalysed by dual 3',5'-cyclic-AMP and -GMP phosphodiesterase 11: Pde11 (115448299); calcium/calmodulin-dependent 3',5'-cyclic nucleotide phosphodiesterase: Pde1c (115448112); retinal rod rhodopsin-sensitive cGMP 3',5'-cyclic phosphodiesterase subunit delta: PrBP (115442145); cGMP-specific 3',5'-cyclic phosphodiesterase, invertebrate: 115443356; cGMP-dependent 3',5'-cyclic phosphodiesterase: 115443066; cAMP and cAMP-inhibited cGMP 3',5'-cyclic phosphodiesterase 10: 115440531, 115442072, 119191590.
  Xanthosine 5'-phosphate <=> Xanthosine. Xanthosine 5'-phosphate + H2O <=> Xanthosine + Orthophosphate (R02719, EC 3.1.3.5). Catalysed by 5'-nucleotidase: Nt5b, 115452802.
  Xanthosine <=> Xanthine. Xanthosine + Orthophosphate <=> Xanthine + alpha-D-Ribose 1-phosphate (R02297, EC 2.4.2.1). Catalysed by purine-nucleoside phosphorylase: 115449471.
  1,7-Dimethylxanthine <=> 1,7-Dimethyluric acid. 1,7-Dimethylxanthine + Oxygen + H2O <=> 1,7-Dimethyluric acid + Hydrogen peroxide (R07977, EC 1.17.3.2). Catalysed by xanthine dehydrogenase/oxidase: ry, Xdh2, 115447187, 115447190, 115447203, 115451583, 115451584, 115451585, 115451586, 115451588, 115452966, 115453444, 115453445, 115453584, 115453587, 115453828, 115453829, 115454300, 115454344, 119188979, 119189033, 119191151, 119191222, 119192447.
  dGTP <=> dGMP. dGTP + H2O <=> dGMP + Diphosphate (R01855, EC 3.6.1.-). Catalysed by XTP/dITP diphosphohydrolase: 115456292.
  Deoxyguanosine <=> dGMP. ATP + Deoxyguanosine <=> ADP + dGMP (R01967, EC 2.7.1.145). Catalysed by deoxynucleoside kinase: 115448679, 115450116.
  Deoxyguanosine <=> dGMP. dGMP + H2O <=> Deoxyguanosine + Orthophosphate (R01968, EC 3.1.3.5, 3.1.3.89). Catalysed by 5'-nucleotidase: Nt5b, 115452802; 5'-deoxynucleotidase: 115445440.
  Deoxyguanosine <=> Guanine. Deoxyguanosine + Orthophosphate <=> Guanine + 2-Deoxy-D-ribose 1-phosphate (R01969, EC 2.4.2.1). Catalysed by purine-nucleoside phosphorylase: 115449471.
  Dihydrofolate <=> Folate. Dihydrofolate + NAD+ <=> Folate + NADH + H+ (R02235, EC 1.5.1.3). Catalysed by dihydrofolate reductase: Dhfr.
  Folate <=> Tetrahydrofolate. Tetrahydrofolate + 2 NAD+ <=> Folate + 2 NADH + 2 H+ (R00937, EC 1.5.1.3). Catalysed by dihydrofolate reductase: Dhfr.
  Tetrahydrofolate <=> 10-Formyltetrahydrofolate. 10-Formyltetrahydrofolate + NADP+ + H2O <=> Tetrahydrofolate + CO2 + NADPH + H+ (R00941, EC 1.5.1.6). Catalysed by formyltetrahydrofolate dehydrogenase: 115452884.
  5,10-Methylenetetrahydrofolate <=> 5-Methyltetrahydrofolate. 5-Methyltetrahydrofolate + NADP+ <=> 5,10-Methylenetetrahydrofolate + NADPH + H+ (R01224, EC 1.5.1.20). Catalysed by methylenetetrahydrofolate reductase [NAD(P)H]: 115442696.
  Folinic acid <=> 5,10-Methenyltetrahydrofolate. ATP + Folinic acid + H+ <=> ADP + Orthophosphate + 5,10-Methenyltetrahydrofolate (R02301, EC 6.3.3.2). Catalysed by 5-formyltetrahydrofolate cyclo-ligase: Mthfs (115448019).
  Tetrahydrofolate <=> 10-Formyltetrahydrofolate. L-Methionyl-tRNA + 10-Formyltetrahydrofolate <=> Tetrahydrofolate + N-Formylmethionyl-tRNA (R03940, EC 2.1.2.9). Catalysed by methionyl-tRNA formyltransferase: 115445419.
  Tetrahydrofolate <=> 5,10-Methenyltetrahydrofolate. 5'-Phosphoribosylglycinamide + 5,10-Methenyltetrahydrofolate + H2O <=> 5'-Phosphoribosyl-N-formylglycinamide + Tetrahydrofolate (R04326, EC 2.1.2.2). Catalysed by phosphoribosylamine--glycine ligase / phosphoribosylglycinamide formyltransferase / phosphoribosylformylglycinamidine cyclo-ligase: Gart.
  Folate <=> Tetrahydrofolate. Tetrahydrofolate + 2 NADP+ <=> Folate + 2 NADPH + 2 H+ (R00940, EC 1.5.1.3). Catalysed by dihydrofolate reductase: Dhfr.
  Dihydrofolate <=> Folate. Dihydrofolate + NADP+ <=> Folate + NADPH + H+ (R02236, EC 1.5.1.3). Catalysed by dihydrofolate reductase: Dhfr.
  Methanethiol <=> Hydrogen sulfide. Methanethiol + Oxygen + H2O <=> Hydrogen sulfide + Formaldehyde + Hydrogen peroxide (R01851, EC 1.8.3.4). Catalysed by methanethiol oxidase: 115450480.
  AMP <=> Adenosine. ATP + Adenosine <=> ADP + AMP (R00185, EC 2.7.1.20). Catalysed by adenosine kinase: Adk2 (115452163).
  Adenosine <=> Adenine. Adenosine + Orthophosphate <=> Adenine + alpha-D-Ribose 1-phosphate (R01561, EC 2.4.2.1). Catalysed by purine-nucleoside phosphorylase: 115449471.
  AMP <=> Adenine. AMP + Diphosphate <=> Adenine + 5-Phospho-alpha-D-ribose 1-diphosphate (R00190, EC 2.4.2.7). Catalysed by adenine phosphoribosyltransferase: Aprt (115446101).
  P1,P4-Bis(5'-adenosyl)tetraphosphate <=> ATP. P1,P4-Bis(5'-adenosyl)tetraphosphate + H2O <=> ATP + AMP (R00184, EC 3.6.1.17). Catalysed by bis(5'-nucleosidyl)-tetraphosphatase: Apf (115454892).
  ATP <=> 3',5'-Cyclic AMP. ATP <=> 3',5'-Cyclic AMP + Diphosphate (R00089, EC 4.6.1.1). Catalysed by adenylate cyclase: 115441699; adenylate cyclase 1: 115454133; adenylate cyclase 2: 115452886; adenylate cyclase 3: Ac3; adenylate cyclase 8: Adcy8; adenylate cyclase 9: 115445816, Ac13E; adenylate cyclase 10: 115448507.
  3',5'-Cyclic AMP <=> AMP. 3',5'-Cyclic AMP + H2O <=> AMP (R00191, EC 3.1.4.17, 3.1.4.53). Catalysed by cAMP-specific phosphodiesterase 4: dnc (115442524); dual 3',5'-cyclic-AMP and -GMP phosphodiesterase 11: Pde11; calcium/calmodulin-dependent 3',5'-cyclic nucleotide phosphodiesterase: Pde1c; cGMP-dependent 3',5'-cyclic phosphodiesterase: 115443066; high affinity cAMP-specific 3',5'-cyclic phosphodiesterase 7: 115442895; high affinity cAMP-specific and IBMX-insensitive 3',5'-cyclic phosphodiesterase 8: Pde8 (115448505); cAMP and cAMP-inhibited cGMP 3',5'-cyclic phosphodiesterase 10: 115440531, 115442072, 119191590.
  dATP <=> dADP. dATP + Pyruvate <=> dADP + Phosphoenolpyruvate (R01138, EC 2.7.1.40). Catalysed by pyruvate kinase: 115440660, 115445808, 115445964, 115446291, 115446310, 115447114.
  dADP <=> dAMP. ATP + dAMP <=> ADP + dADP (R01547, EC 2.7.4.3). Catalysed by adenylate kinase: Ak2, 115442536, Ak1, 115449661, 119193122; adenylate kinase: Ak6; adenylate/nucleoside-diphosphate kinase: 115443471.
  dAMP <=> Deoxyadenosine. dAMP + H2O <=> Deoxyadenosine + Orthophosphate (R02088, EC 3.1.3.5, 3.1.3.89). Catalysed by 5'-nucleotidase: Nt5b, 115452802; 5'-deoxynucleotidase: 115445440.
  Deoxyadenosine <=> Deoxyinosine. Deoxyadenosine + H2O <=> Deoxyinosine + Ammonia (R02556, EC 3.5.4.4). Catalysed by adenosine deaminase CECR1: 115447468, 115454143, Adgf.
  Deoxyadenosine <=> Adenine. Deoxyadenosine + Orthophosphate <=> Adenine + 2-Deoxy-D-ribose 1-phosphate (R02557, EC 2.4.2.1). Catalysed by purine-nucleoside phosphorylase: 115449471.
  dAMP <=> Deoxyadenosine. ATP + Deoxyadenosine <=> ADP + dAMP (R02089, EC 2.7.1.145). Catalysed by deoxynucleoside kinase: 115448679, 115450116.
  Sulfite <=> Sulfate. Sulfite + Oxygen + H2O <=> Sulfate + Hydrogen peroxide (R00533, EC 1.8.3.1). Catalysed by sulfite oxidase: shop (115448273).
  Hydrogen sulfide <=> S-Sulfanylglutathione. Hydrogen sulfide + Glutathione + Quinone <=> S-Sulfanylglutathione + Hydroquinone (R11929, EC 1.8.5.8). Catalysed by eukaryotic sulfide quinone oxidoreductase: Sqor (115444820).
  S-Sulfanylglutathione <=> Sulfite. S-Sulfanylglutathione + Oxygen + H2O <=> Glutathione + Sulfite (R08678, EC 1.13.11.18). Catalysed by sulfur dioxygenase: sprt (115450664), 115452929.
  1-(5'-Phosphoribosyl)-5-amino-4-imidazolecarboxamide <=> 5-Amino-4-imidazolecarboxyamide. 1-(5'-Phosphoribosyl)-5-amino-4-imidazolecarboxamide + Diphosphate <=> 5-Amino-4-imidazolecarboxyamide + 5-Phospho-alpha-D-ribose 1-diphosphate (R04378, EC 2.4.2.7). Catalysed by adenine phosphoribosyltransferase: Aprt.
  Hypoxanthine <=> Deoxyinosine. Deoxyinosine + Orthophosphate <=> Hypoxanthine + 2-Deoxy-D-ribose 1-phosphate (R02748, EC 2.4.2.1). Catalysed by purine-nucleoside phosphorylase: 115449471.
  IMP <=> GMP. IMP + Ammonia + NADP+ <=> GMP + NADPH + H+ (R01134, EC 1.7.1.7). Catalysed by GMP reductase: 115450338.
  Dimethylallyl diphosphate <=> tRNA containing 6-isopentenyladenosine. Dimethylallyl diphosphate + tRNA adenine <=> Diphosphate + tRNA containing 6-isopentenyladenosine (R01122, EC 2.5.1.75). Catalysed by tRNA dimethylallyltransferase: 115447897, 115450099.
  3-Methyl-2-oxobutanoic acid <=> [Dihydrolipoyllysine-residue (2-methylpropanoyl)transferase] S-(2-methylpropanoyl)dihydrolipoyllysine. 3-Methyl-2-oxobutanoic acid + Enzyme N6-(lipoyl)lysine <=> [Dihydrolipoyllysine-residue (2-methylpropanoyl)transferase] S-(2-methylpropanoyl)dihydrolipoyllysine + CO2 (R01701, EC 1.2.4.4). Catalysed by 2-oxoisovalerate dehydrogenase E1 component subunit alpha: BckdhA; 2-oxoisovalerate dehydrogenase E1 component subunit beta: BckdhB.
  2-Oxobutanoate <=> 2-(alpha-Hydroxypropyl)thiamine diphosphate. 2-Oxobutanoate + Thiamin diphosphate <=> 2-(alpha-Hydroxypropyl)thiamine diphosphate + CO2 (R10996, EC 1.2.4.4). Catalysed by 2-oxoisovalerate dehydrogenase E1 component subunit alpha: BckdhA; 2-oxoisovalerate dehydrogenase E1 component subunit beta: BckdhB.
  2-(alpha-Hydroxypropyl)thiamine diphosphate <=> Enzyme N6-(S-propyldihydrolipoyl)lysine. 2-(alpha-Hydroxypropyl)thiamine diphosphate + Enzyme N6-(lipoyl)lysine <=> Enzyme N6-(S-propyldihydrolipoyl)lysine + Thiamin diphosphate (R10997, EC 1.2.4.4). Catalysed by 2-oxoisovalerate dehydrogenase E1 component subunit alpha: BckdhA; 2-oxoisovalerate dehydrogenase E1 component subunit beta: BckdhB.
  (S)-3-Methyl-2-oxopentanoic acid <=> [Dihydrolipoyllysine-residue (2-methylpropanoyl)transferase] S-(2-methylbutanoyl)dihydrolipoyllysine. (S)-3-Methyl-2-oxopentanoic acid + Enzyme N6-(lipoyl)lysine <=> [Dihydrolipoyllysine-residue (2-methylpropanoyl)transferase] S-(2-methylbutanoyl)dihydrolipoyllysine + CO2 (R04225, EC 1.2.4.4). Catalysed by 2-oxoisovalerate dehydrogenase E1 component subunit alpha: BckdhA; 2-oxoisovalerate dehydrogenase E1 component subunit beta: BckdhB.
  (S)-2-Methylbutanoyl-CoA <=> [Dihydrolipoyllysine-residue (2-methylpropanoyl)transferase] S-(2-methylbutanoyl)dihydrolipoyllysine. (S)-2-Methylbutanoyl-CoA + Enzyme N6-(dihydrolipoyl)lysine <=> CoA + [Dihydrolipoyllysine-residue (2-methylpropanoyl)transferase] S-(2-methylbutanoyl)dihydrolipoyllysine (R03174, EC 2.3.1.168). Catalysed by 2-oxoisovalerate dehydrogenase E2 component (dihydrolipoyl transacylase): Dbct.
  alpha-D-Glucose <=> D-Fructose (R00878, EC 5.3.1.5). Catalysed by xylose isomerase: 115449557.
  D-Fructose <=> D-Fructose 6-phosphate. ATP + D-Fructose <=> ADP + D-Fructose 6-phosphate (R00760, EC 2.7.1.1). Catalysed by hexokinase: 115441226, Hex-A.
  D-Fructose 1-phosphate <=> Glycerone phosphate. D-Fructose 1-phosphate <=> Glycerone phosphate + D-Glyceraldehyde (R02568, EC 4.1.2.13). Catalysed by fructose-bisphosphate aldolase, class I: 115452350, Ald1.
  alpha-D-Glucose <=> beta-D-Glucose (R01602, EC 5.1.3.3). Catalysed by aldose 1-epimerase: 115442319, 115455771.
  beta-D-Glucose <=> beta-D-Glucose 6-phosphate. ATP + beta-D-Glucose <=> ADP + beta-D-Glucose 6-phosphate (R01600, EC 2.7.1.1). Catalysed by hexokinase: 115441226, Hex-A.
  beta-D-Glucose <=> beta-D-Glucose 6-phosphate. beta-D-Glucose + ADP <=> beta-D-Glucose 6-phosphate + AMP (R09086, EC 2.7.1.147). Catalysed by ADP-dependent glucokinase: 115450780.
  alpha-D-Glucose 6-phosphate <=> alpha-D-Glucose. alpha-D-Glucose 6-phosphate + H2O <=> alpha-D-Glucose + Orthophosphate (R01788, EC 3.1.3.9). Catalysed by glucose-6-phosphatase: G6P (115441622).
  CMP <=> Cytidine. CMP + H2O <=> Cytidine + Orthophosphate (R00511, EC 3.1.3.5, 3.1.3.91). Catalysed by 5'-nucleotidase: Nt5b, 115452802; 7-methylguanosine nucleotidase: cN-IIIB (115445701), 119188354.
  Cytidine <=> Uridine. Cytidine + H2O <=> Uridine + Ammonia (R01878, EC 3.5.4.5). Catalysed by cytidine deaminase: 115444379.
  Malonate <=> Malonyl-CoA. ATP + Malonate + CoA <=> AMP + Diphosphate + Malonyl-CoA (R12300, EC 6.2.1.76, 6.2.1.-). Catalysed by malonyl-CoA/methylmalonyl-CoA synthetase: 115443005, Acsf3.
  Uracil <=> Pseudouridine 5'-phosphate. Uracil + D-Ribose 5-phosphate <=> Pseudouridine 5'-phosphate + H2O (R01055, EC 4.2.1.70). Catalysed by pseudouridylate synthase / pseudouridine kinase: 115448982, 119191425.
  CMP <=> Cytidine. ATP + Cytidine <=> ADP + CMP (R00513, EC 2.7.1.48). Catalysed by uridine kinase: l(2)k01209 (115447804), 115450463, 119190946.
  CMP <=> Cytidine. UTP + Cytidine <=> UDP + CMP (R00516). Catalysed by uridine kinase: l(2)k01209, 115450463, 119190946.
  CMP <=> Cytidine. GTP + Cytidine <=> GDP + CMP (R00517, EC 2.7.1.48). Catalysed by uridine kinase: l(2)k01209, 115450463, 119190946.
  CMP <=> Cytidine. dATP + Cytidine <=> dADP + CMP (R01548). Catalysed by uridine kinase: l(2)k01209, 115450463, 119190946.
  CMP <=> Cytidine. dGTP + Cytidine <=> dGDP + CMP (R02091). Catalysed by uridine kinase: l(2)k01209, 115450463, 119190946.
  CMP <=> Cytidine. dCTP + Cytidine <=> dCDP + CMP (R02371). Catalysed by uridine kinase: l(2)k01209, 115450463, 119190946.
  CMP <=> Cytidine. dUTP + Cytidine <=> dUDP + CMP (R02372). Catalysed by uridine kinase: l(2)k01209, 115450463, 119190946.
  CDP <=> CMP. ATP + CMP <=> ADP + CDP (R00512, EC 2.7.4.14). Catalysed by UMP-CMP kinase: Dak1.
  dUDP <=> dUMP. ATP + dUMP <=> ADP + dUDP (R02098, EC 2.7.4.9). Catalysed by dTMP kinase: 115446466.
  dUMP <=> dCMP. dCMP + H2O <=> dUMP + Ammonia (R01663, EC 3.5.4.12). Catalysed by dCMP deaminase: 115441003.
  D-Proline <=> 1-Pyrroline-2-carboxylate. D-Proline + Oxygen <=> 1-Pyrroline-2-carboxylate + Hydrogen peroxide (R02894, EC 1.4.3.3). Catalysed by D-amino-acid oxidase: Daao2.
  (S)-2,3,4,5-Tetrahydropyridine-2-carboxylate <=> L-Pipecolate. L-Pipecolate + Oxygen <=> (S)-2,3,4,5-Tetrahydropyridine-2-carboxylate + Hydrogen peroxide (R02204, EC 1.5.3.7). Catalysed by sarcosine oxidase / L-pipecolate oxidase: 115452619.
  L-Serine <=> L-Cysteine. L-Serine + Hydrogen sulfide <=> L-Cysteine + H2O (R00891, EC 4.2.1.22). Catalysed by cystathionine beta-synthase: 115443396, 115443397.
  L-Serine <=> 5,10-Methylenetetrahydromethanopterin. L-Serine + 5,6,7,8-Tetrahydromethanopterin <=> 5,10-Methylenetetrahydromethanopterin + Glycine + H2O (R09099, EC 2.1.2.1). Catalysed by glycine hydroxymethyltransferase: Shmt.
  UDP-N-acetyl-alpha-D-glucosamine <=> Chitin. UDP-N-acetyl-alpha-D-glucosamine + Chitin <=> UDP + Chitin (R02335, EC 2.4.1.16). Catalysed by chitin synthase: 115445069, kkv (115454119), 119191992.
  Chitin <=> N-Acetyl-D-glucosamine. Chitin + H2O <=> N-Acetyl-D-glucosamine + Chitin (R01206, EC 3.2.1.14). Catalysed by chitinase: Chi-h (115440493), Cht7 (115441530), Cht2 (115441594), Cht5 (115447302), 115450282, Cht11 (115452115), 119192364.
  Chitin <=> Chitobiose. Chitin + H2O <=> Chitobiose + Chitin (R02334, EC 3.2.1.14). Catalysed by chitinase: Chi-h, Cht7, Cht2, Cht5, 115450282, Cht11, 119192364.
  Chitobiose <=> N-Acetyl-D-glucosamine. Chitobiose + H2O <=> 2 N-Acetyl-D-glucosamine (R00022, EC 3.2.1.52). Catalysed by hexosaminidase: Hexo2, Hexo1, GlcNAcase3, 115451800.
  Uroporphyrinogen I <=> Coproporphyrinogen I. Uroporphyrinogen I <=> Coproporphyrinogen I + 4 CO2 (R04972, EC 4.1.1.37). Catalysed by uroporphyrinogen decarboxylase: Urod.
  Heme <=> Biliverdin. Heme + 3 [Reduced NADPH---hemoprotein reductase] + 3 Oxygen <=> Biliverdin + CO + Fe2+ + 3 [Oxidized NADPH---hemoprotein reductase] + 3 H2O (R00311, EC 1.14.14.18). Catalysed by heme oxygenase 2: Ho (115453211).
  Heme <=> Cytochrome c. Cytochrome c <=> Apocytochrome c + Heme (R02480, EC 4.4.1.17). Catalysed by cytochrome c heme-lyase: Cchl (115453346).
  Heme <=> Heme O. Heme + H2O + trans,trans-Farnesyl diphosphate <=> Heme O + Diphosphate (R07411, EC 2.5.1.141). Catalysed by heme o synthase: Cox10 (115449353).
  Heme O <=> Heme A. Heme O + H2O + 2 Acceptor <=> Heme A + 2 Reduced acceptor (R07412, EC 1.17.99.9). Catalysed by heme a synthase: 115441154.
  L-Proline <=> Hydroxyproline. L-Proline + 2-Oxoglutarate + Oxygen <=> Hydroxyproline + Succinate + CO2 (R01252, EC 1.14.11.2). Catalysed by prolyl 4-hydroxylase: PH4alphaEFB (115440430).
  Hydroxyproline <=> L-1-Pyrroline-3-hydroxy-5-carboxylate. Hydroxyproline + NAD+ <=> L-1-Pyrroline-3-hydroxy-5-carboxylate + NADH + H+ (R03291, EC 1.5.1.2). Catalysed by pyrroline-5-carboxylate reductase: 115443826, 115445262, P5cr.
  Hydroxyproline <=> L-1-Pyrroline-3-hydroxy-5-carboxylate. Hydroxyproline + NADP+ <=> L-1-Pyrroline-3-hydroxy-5-carboxylate + NADPH + H+ (R03293, EC 1.5.1.2). Catalysed by pyrroline-5-carboxylate reductase: 115443826, 115445262, P5cr.
  alpha-D-Ribose 1-phosphate <=> D-Ribose 5-phosphate (R01057, EC 5.4.2.2, 5.4.2.7). Catalysed by phosphoglucomutase: Pgm1; phosphoglucomutase / phosphopentomutase: 115443048, 119188567, Pgm2a.
  UMP <=> Uridine. UMP + H2O <=> Uridine + Orthophosphate (R00963, EC 3.1.3.5). Catalysed by 5'-nucleotidase: Nt5b, 115452802.
  UMP <=> Uridine. UTP + Uridine <=> UDP + UMP (R00967). Catalysed by uridine kinase: l(2)k01209, 115450463, 119190946.
  UMP <=> Uridine. GTP + Uridine <=> GDP + UMP (R00968, EC 2.7.1.48). Catalysed by uridine kinase: l(2)k01209, 115450463, 119190946.
  UMP <=> Uridine. ITP + Uridine <=> IDP + UMP (R00970). Catalysed by uridine kinase: l(2)k01209, 115450463, 119190946.
  UMP <=> Uridine. dGTP + Uridine <=> dGDP + UMP (R01880). Catalysed by uridine kinase: l(2)k01209, 115450463, 119190946.
  UMP <=> Uridine. dTTP + Uridine <=> dTDP + UMP (R02097). Catalysed by uridine kinase: l(2)k01209, 115450463, 119190946.
  UMP <=> Uridine. dCTP + Uridine <=> dCDP + UMP (R02327). Catalysed by uridine kinase: l(2)k01209, 115450463, 119190946.
  UMP <=> Uridine. dUTP + Uridine <=> dUDP + UMP (R02332). Catalysed by uridine kinase: l(2)k01209, 115450463, 119190946.
  Riboflavin <=> FMN. FMN + H2O <=> Riboflavin + Orthophosphate (R00548, EC 3.1.3.2). Catalysed by low molecular weight phosphotyrosine protein phosphatase: 115443762; lysosomal acid phosphatase: 115446968, 115448626.
  Thiamin diphosphate <=> Thiamin monophosphate. Thiamin diphosphate + H2O <=> Thiamin monophosphate + Orthophosphate (R00615, EC 3.6.1.15). Catalysed by nucleoside-triphosphatase: 115452895.
  Thiamin diphosphate <=> Thiamin triphosphate. Thiamin diphosphate + ADP <=> Thiamin triphosphate + AMP (R11319, EC 2.7.4.3). Catalysed by adenylate kinase: Ak2, 115442536, Ak1, 115449661, 119193122.
  1-Phosphatidyl-D-myo-inositol <=> Inositol 1-phosphate. 1-Phosphatidyl-D-myo-inositol + H2O <=> Inositol 1-phosphate + 1,2-Diacyl-sn-glycerol (R03332, EC 3.1.4.11). Catalysed by phosphatidylinositol phospholipase C, gamma-1: sl; phosphatidylinositol phospholipase C, beta: Plc21C, norpA; phosphatidylinositol phospholipase C, epsilon: 115449840.
  Inositol 1-phosphate <=> myo-Inositol. Inositol 1-phosphate + H2O <=> myo-Inositol + Orthophosphate (R01185, EC 3.1.3.25). Catalysed by myo-inositol-1(or 4)-monophosphatase: 115441528.
  myo-Inositol + CDP-diacylglycerol <=> 1-Phosphatidyl-D-myo-inositol. CDP-diacylglycerol + myo-Inositol <=> CMP + 1-Phosphatidyl-D-myo-inositol (R01802, EC 2.7.8.11). Catalysed by CDP-diacylglycerol--inositol 3-phosphatidyltransferase: Pis (115450937), 119192197.
  1-Phosphatidyl-D-myo-inositol <=> 1-Phosphatidyl-1D-myo-inositol 3-phosphate. ATP + 1-Phosphatidyl-D-myo-inositol <=> ADP + 1-Phosphatidyl-1D-myo-inositol 3-phosphate (R03362, EC 2.7.1.137, 2.7.1.154). Catalysed by phosphatidylinositol 3-kinase: Pi3K59F (115444773); phosphatidylinositol-4-phosphate 3-kinase: Pi3K68D (115442166).
  1-Phosphatidyl-D-myo-inositol <=> 1-Phosphatidyl-1D-myo-inositol 3-phosphate. 1-Phosphatidyl-1D-myo-inositol 3-phosphate + H2O <=> 1-Phosphatidyl-D-myo-inositol + Orthophosphate (R03363, EC 3.1.3.67). Catalysed by phosphatidylinositol-3,4,5-trisphosphate 3-phosphatase and dual-specificity protein phosphatase PTEN: Pten (115441808).
  1-Phosphatidyl-D-myo-inositol <=> 1-Phosphatidyl-1D-myo-inositol 4-phosphate. 1-Phosphatidyl-1D-myo-inositol 4-phosphate + H2O <=> 1-Phosphatidyl-D-myo-inositol + Orthophosphate (R11680, EC 3.1.3.-). Catalysed by phosphatidylinositol 4-phosphatase: Sac1 (115445909); phosphatidylinositol 4-phosphatase: sp3 (115444274).
  1-Phosphatidyl-1D-myo-inositol 4-phosphate <=> 1-Phosphatidyl-D-myo-inositol 4,5-bisphosphate. 1-Phosphatidyl-D-myo-inositol 4,5-bisphosphate + H2O <=> 1-Phosphatidyl-1D-myo-inositol 4-phosphate + Orthophosphate (R04404, EC 3.1.3.36). Catalysed by inositol polyphosphate 5-phosphatase INPP5B/F: Ocrl (115450620); inositol polyphosphate 5-phosphatase INPP5E: INPP5E (115451862); synaptojanin: Synj (115445388).
  1-Phosphatidyl-1D-myo-inositol 4-phosphate <=> 1-Phosphatidyl-1D-myo-inositol 3,4-bisphosphate. ATP + 1-Phosphatidyl-1D-myo-inositol 4-phosphate <=> ADP + 1-Phosphatidyl-1D-myo-inositol 3,4-bisphosphate (R05795, EC 2.7.1.154). Catalysed by phosphatidylinositol-4-phosphate 3-kinase: Pi3K68D.
  1-Phosphatidyl-1D-myo-inositol 3,4-bisphosphate <=> 1-Phosphatidyl-1D-myo-inositol 3-phosphate. 1-Phosphatidyl-1D-myo-inositol 3,4-bisphosphate + H2O <=> 1-Phosphatidyl-1D-myo-inositol 3-phosphate + Orthophosphate (R07299, EC 3.1.3.66). Catalysed by inositol polyphosphate-4-phosphatase: 115439928.

The pathway described above: Metabolic pathways - Manduca sexta (tobacco hornworm)
KEGG pathway msex01100
